Methionine and cysteine metabolism in an organism or community that the file does not name
Subsystem of MegaModel for ASV01125;seqs=10675;samples=14 from 1 members (ModelSEED/MicrobiomeNotebooks), a genome-scale metabolic model of an organism or community that the file does not name. It holds 4 reactions and 5 genes.
The model file names no subsystems; reactions are grouped by the subsystem or pathway that their identifiers have in BiGG, VMH, KEGG or MetaCyc, so a group may be only a fragment of its pathway.

1. S-adenosylhomocysteine nucleosidase reversible (AHCYSNS_r), EC 3.2.2.9
   S-Adenosyl-L-homocysteine + H2O ⇌ S-Ribosyl-L-homocysteine + Adenine  (cytosol)
   Genes: CKV72_RS06690 and CKV72_RS06690

2. 5-MethyltetrahydrofolateL-homocysteine S-methyltransferase (METSr), EC 2.1.1.13
   5-Methyltetrahydrofolate + L-homocysteine ⇌ H+ + L-methionine + 5,6,7,8-Tetrahydrofolate  (cytosol)
   Genes: CKV72_RS07620 or CKV72_RS07625

3. Serine acetyltransferase (EC 2.3.1.30) (SERATi)
   Acetyl-CoA + L-serine → O-Acetyl-L-serine + CoA  (cytosol)
   Genes: CKV72_RS01035

4. cysteine synthase (Thiosulfate) (CYSS3r), EC 2.5.1.47
   Reduced thioredoxin + thiosulfate(2-) + O-Acetyl-L-serine ⇌ Sulfite + Oxidized thioredoxin + Acetate + L-cysteine + H+  (cytosol)
   Genes: CKV72_RS05605